Glycolysis / Gluconeogenesis in Planktomarina temperata RCA23
Subsystem of KBase model GCF_000738435.1, a genome-scale metabolic model of Planktomarina temperata RCA23. It holds 20 reactions and 40 genes.
The model file names no subsystems; reactions are grouped by the subsystem or pathway that their identifiers have in BiGG, VMH, KEGG or MetaCyc, so a group may be only a fragment of its pathway.

1. ATP:oxaloacetate carboxy-lyase (transphosphorylating;phosphoenolpyruvate-forming), EC 4.1.1.49
   ATP + Oxaloacetate => ADP + CO2 + Phosphoenolpyruvate  (cytosol)
   Genes: RCA23_RS02680

2. ATP:pyruvate 2-O-phosphotransferase, EC 2.7.1.40
   ATP + Pyruvate <=> ADP + Phosphoenolpyruvate + H+  (cytosol)
   Genes: RCA23_RS03120

3. 2-phospho-D-glycerate hydro-lyase (phosphoenolpyruvate-forming), EC 4.2.1.11
   2-Phospho-D-glycerate <=> H2O + Phosphoenolpyruvate  (cytosol)
   Genes: RCA23_RS08800

4. (S)-Lactate:NAD+ oxidoreductase, EC 1.1.1.27
   NAD + L-Lactate <=> NADH + Pyruvate + H+  (cytosol)
   Genes: RCA23_RS05235 and RCA23_RS10165

5. pyruvate:thiamin diphosphate acetaldehydetransferase (decarboxylating), EC 1.2.4.1, 2.2.1.6, 4.1.1.1
   Pyruvate + TPP + H+ => CO2 + 2-Hydroxyethyl-ThPP  (cytosol)
   Genes: (RCA23_RS08700 and RCA23_RS08705) or (RCA23_RS09195 and RCA23_RS09190)

6. 2-(alpha-Hydroxyethyl)thiamine diphosphate:lipoamide, EC 1.2.4.1
   Lipoamide + 2-Hydroxyethyl-ThPP <=> TPP + S-Acetyldihydrolipoamide  (cytosol)
   Genes: RCA23_RS09195 and RCA23_RS09190

7. acetyl-CoA:enzyme N6-(dihydrolipoyl)lysine S-acetyltransferase, EC 2.3.1.12
   Acetyl-CoA + Dihydrolipoamide <=> CoA + S-Acetyldihydrolipoamide  (cytosol)
   Genes: RCA23_RS09200

8. glycogen synthase (ADPGlc), EC 2.4.1.21
   ADPglucose + glycogen(n-1) <=> ADP + Glycogen  (cytosol)
   Genes: RCA23_RS03750

9. ATP:beta-D-glucose 6-phosphotransferase, EC 2.7.1.1, 2.7.1.2
   ATP + beta-D-Glucose <=> ADP + H+ + beta-D-Glucose 6-phosphate  (cytosol)
   Genes: RCA23_RS08995

10. beta-D-Glucose 6-phosphate ketol-isomerase, EC 5.3.1.9
   beta-D-Glucose 6-phosphate <=> D-fructose-6-phosphate  (cytosol)
   Genes: RCA23_RS08445

11. alpha-D-Glucose 6-phosphate ketol-isomerase, EC 5.1.3.15, 5.3.1.9
   D-glucose-6-phosphate <=> beta-D-Glucose 6-phosphate  (cytosol)
   Genes: RCA23_RS08445

12. 2-Phospho-D-glycerate 2,3-phosphomutase, EC 5.4.2.1, 5.4.2.11, 5.4.2.12
   2-Phospho-D-glycerate <=> 3-Phosphoglycerate  (cytosol)
   Genes: RCA23_RS02415

13. ATP:3-phospho-D-glycerate 1-phosphotransferase, EC 2.7.2.3
   ATP + 3-Phosphoglycerate <=> ADP + 1,3-Bisphospho-D-glycerate  (cytosol)
   Genes: RCA23_RS09175

14. D-Glyceraldehyde-3-phosphate:NAD+ oxidoreductase(phosphorylating), EC 1.2.1.12, 1.2.1.59
   NAD + Phosphate + Glyceraldehyde3-phosphate <=> NADH + H+ + 1,3-Bisphospho-D-glycerate  (cytosol)
   Genes: RCA23_RS07510 and RCA23_RS07505 and RCA23_RS01925

15. D-Glyceraldehyde-3-phosphate:NADP+ oxidoreductase(phosphorylating), EC 1.2.1.13, 1.2.1.59
   NADPH + H+ + 1,3-Bisphospho-D-glycerate => NADP + Phosphate + Glyceraldehyde3-phosphate  (cytosol)
   Genes: RCA23_RS07510 and RCA23_RS07505

16. D-glyceraldehyde-3-phosphate aldose-ketose-isomerase, EC 5.3.1.1
   Glyceraldehyde3-phosphate <=> Glycerone-phosphate  (cytosol)
   Genes: RCA23_RS04905

17. Ethanol:NAD+ oxidoreductase, EC 1.1.1.1, 1.1.1.71
   NAD + Ethanol <=> NADH + H+ + Acetaldehyde  (cytosol)
   Genes: RCA23_RS10335 and RCA23_RS13820 and RCA23_RS13030

18. Acetaldehyde:NAD+ oxidoreductase, EC 1.2.1.3, 1.2.1.5
   H2O + NAD + Acetaldehyde => NADH + Acetate + 2 H+  (cytosol)
   Genes: RCA23_RS02475 and RCA23_RS13430 and RCA23_RS14460 and RCA23_RS11525 and RCA23_RS05675 and RCA23_RS00655 and RCA23_RS13785 and RCA23_RS14750 and RCA23_RS09510 and RCA23_RS12900 and RCA23_RS09665 and RCA23_RS04235 and RCA23_RS03805

19. Acetate:CoA ligase (AMP-forming), EC 6.2.1.1
   ATP + CoA + Acetate <=> PPi + AMP + Acetyl-CoA + H+  (cytosol)
   Genes: RCA23_RS01005 and RCA23_RS01970 and RCA23_RS05475 and RCA23_RS08125

20. alpha-D-Glucose 1-phosphate 1,6-phosphomutase, EC 5.4.2.2, 5.4.2.5
   Glucose-1-phosphate <=> D-glucose-6-phosphate  (cytosol)
   Genes: RCA23_RS03760

Genes: RCA23_RS02680, RCA23_RS09195, RCA23_RS09190, RCA23_RS03120, RCA23_RS07510, RCA23_RS07505, RCA23_RS01925, RCA23_RS02475, RCA23_RS13430, RCA23_RS14460, RCA23_RS11525, RCA23_RS05675, RCA23_RS00655, RCA23_RS13785, RCA23_RS14750, RCA23_RS09510, RCA23_RS12900, RCA23_RS09665, RCA23_RS04235, RCA23_RS03805, RCA23_RS08445, RCA23_RS05235, RCA23_RS10165, RCA23_RS04905, RCA23_RS03750, RCA23_RS09200, RCA23_RS08995, RCA23_RS09175, RCA23_RS02415, RCA23_RS10335, RCA23_RS13820, RCA23_RS13030, RCA23_RS08700, RCA23_RS08705, RCA23_RS08800, RCA23_RS01005, RCA23_RS01970, RCA23_RS05475, RCA23_RS08125, RCA23_RS03760